blankName (saracardoso/Metabolic_Models): Transport reactions (part 14 of 22)
Organism: Homo sapiens
4034 reactions and 586 genes.

2390. MAR08205
   D-galactosyl-N-acylsphingosine [cytosol] <=> D-galactosyl-N-acylsphingosine [Golgi apparatus]
   MetaNetX MNXR100014

2391. MAR08207
   sulfatide galactocerebroside [cytosol] <=> sulfatide galactocerebroside [Golgi apparatus]
   MetaNetX MNXR104359

2392. MAR08213
   digalactosylceramidesulfate [cytosol] => digalactosylceramidesulfate [Golgi apparatus]
   MetaNetX MNXR97466 Closed in the default model.

2393. MAR08215
   digalactosylceramide [cytosol] => digalactosylceramide [Golgi apparatus]
   MetaNetX MNXR97482 Closed in the default model.

2394. MAR08222
   fucosyl-galactosylgloboside [cytosol] => fucosyl-galactosylgloboside [Golgi apparatus]
   MetaNetX MNXR99705 Closed in the default model.

2395. MAR08230
   9-O-acetylated-GD3 [cytosol] <=> 9-O-acetylated-GD3 [Golgi apparatus]
   MetaNetX MNXR102104

2396. MAR08232
   9-O-acetylated-GT3 [cytosol] <=> 9-O-acetylated-GT3 [Golgi apparatus]
   MetaNetX MNXR102106

2397. MAR08241
   SM pool [cytosol] <=> SM pool [Golgi apparatus]
   MetaNetX MNXR104488

2398. Vesicle Transport of Sphingomyelin from Golgi to Extracellular
   SM pool [Golgi apparatus] => SM pool [extracellular] Closed in the default model.

2399. Endocytosis of Sphingomyelin
   ATP [lysosome] + H2O [lysosome] + SM pool [extracellular] => ADP [lysosome] + H+ [lysosome] + Pi [lysosome] + SM pool [lysosome] Closed in the default model.

2400. MAR08252
   galgalgalthcrm heparan sulfate [cytosol] => galgalgalthcrm heparan sulfate [Golgi apparatus]
   MetaNetX MNXR99974 Closed in the default model.

2401. MAR08265
   fucacgalfucgalacglcgalgluside heparan sulfate [cytosol] => fucacgalfucgalacglcgalgluside heparan sulfate [Golgi apparatus]
   MetaNetX MNXR99685 Closed in the default model.

2402. MAR08269
   fucgalfucgalacglcgalgluside heparan sulfate [cytosol] => fucgalfucgalacglcgalgluside heparan sulfate [Golgi apparatus]
   MetaNetX MNXR99700 Closed in the default model.

2403. MAR08272
   glycolipid [cytosol] => glycolipid [Golgi apparatus]
   MetaNetX MNXR99680 Closed in the default model.

2404. MAR08282
   galfuc12gal14acglcgalgluside heparan sulfate [cytosol] => galfuc12gal14acglcgalgluside heparan sulfate [Golgi apparatus]
   MetaNetX MNXR99968 Closed in the default model.

2405. MAR08289
   type III A glycolipid [cytosol] => type III A glycolipid [Golgi apparatus]
   MetaNetX MNXR95237 Closed in the default model.

2406. MAR08296
   type IIIAb [cytosol] => type IIIAb [Golgi apparatus]
   MetaNetX MNXR95239 Closed in the default model.

2407. MAR08299
   galfucgalacglcgal14acglcgalgluside heparan sulfate [cytosol] => galfucgalacglcgal14acglcgalgluside heparan sulfate [Golgi apparatus]
   MetaNetX MNXR99970 Closed in the default model.

2408. Blood Group Intracellular Transport, EC 3.2.1.23
   galfucgalacglcgal14acglcgalgluside heparan sulfate [Golgi apparatus] => G00083 [cytosol]
   MetaNetX MNXR99968 Closed in the default model.

2409. MAR09646
   G00083 [cytosol] => G00083 [extracellular] Closed in the default model.

2410. MAR08303
   galgalfucfucgalacglcgalacglcgal14acglcgalgluside heparan sulfate [cytosol] => galgalfucfucgalacglcgalacglcgal14acglcgalgluside heparan sulfate [Golgi apparatus]
   MetaNetX MNXR99972 Closed in the default model.

2411. MAR08310
   fucfucfucgalacglc13galacglcgal14acglcgalgluside heparan sulfate [cytosol] <=> fucfucfucgalacglc13galacglcgal14acglcgalgluside heparan sulfate [Golgi apparatus]
   MetaNetX MNXR99694

2412. MAR08312
   fucfuc132galacglcgal14acglcgalgluside heparan sulfate [cytosol] => fucfuc132galacglcgal14acglcgalgluside heparan sulfate [Golgi apparatus]
   MetaNetX MNXR99692 Closed in the default model.

2413. MAR08314
   fucfucfucgalacglcgal14acglcgalgluside heparan sulfate [cytosol] => fucfucfucgalacglcgal14acglcgalgluside heparan sulfate [Golgi apparatus]
   MetaNetX MNXR99696 Closed in the default model.

2414. MAR08320
   IV3Neu5Ac,III4Fuc-Lc4Cer [cytosol] => IV3Neu5Ac,III4Fuc-Lc4Cer [Golgi apparatus]
   MetaNetX MNXR99686 Closed in the default model.

2415. MAR08323
   lacto-N-fucopentaosyl-III-ceramide [cytosol] => lacto-N-fucopentaosyl-III-ceramide [Golgi apparatus]
   MetaNetX MNXR99698 Closed in the default model.

2416. MAR08328
   3,8-LD1 [cytosol] => 3,8-LD1 [Golgi apparatus]
   MetaNetX MNXR95284 Closed in the default model.

2417. MAR08335
   III3Fuc-nLc6Cer [cytosol] => III3Fuc-nLc6Cer [Golgi apparatus]
   MetaNetX MNXR99676 Closed in the default model.

2418. MAR08338
   VI3NeuAc-nLc6Cer [cytosol] => VI3NeuAc-nLc6Cer [Golgi apparatus]
   MetaNetX MNXR95293 Closed in the default model.

2419. MAR08793
   PAP [Golgi apparatus] => PAP [cytosol]
   MetaNetX MNXR102382

2420. MAR08834
   Pi [Golgi apparatus] => Pi [cytosol]
   MetaNetX MNXR102871

2421. MAR08874
   IV3NeuAc,III3Fuc-nLc4Cer [cytosol] => IV3NeuAc,III3Fuc-nLc4Cer [Golgi apparatus]
   MetaNetX MNXR99684 Closed in the default model.

2422. MAR08880
   GD1beta [cytosol] <=> GD1beta [Golgi apparatus]
   MetaNetX MNXR100081

2423. MAR08882
   GD1c [cytosol] => GD1c [Golgi apparatus]
   MetaNetX MNXR100084 Closed in the default model.

2424. MAR08895
   GP1calpha [cytosol] <=> GP1calpha [Golgi apparatus]
   MetaNetX MNXR100394

2425. MAR08897
   GP1c [cytosol] => GP1c [Golgi apparatus]
   MetaNetX MNXR100396 Closed in the default model.

2426. MAR08900
   GQ1balpha [cytosol] <=> GQ1balpha [Golgi apparatus]
   MetaNetX MNXR100424

2427. MAR08902
   GQ1b [cytosol] => GQ1b [Golgi apparatus]
   MetaNetX MNXR100426 Closed in the default model.

2428. MAR08904
   GT1a [cytosol] => GT1a [Golgi apparatus]
   MetaNetX MNXR100439 Closed in the default model.

2429. MAR08920
   mannose [Golgi apparatus] => mannose [cytosol]
   MetaNetX MNXR101402

2430. MAR09665
   AMP [Golgi apparatus] => AMP [cytosol] Closed in the default model.

2431. MAR09666
   phosphatidate-LD-PC pool [Golgi apparatus] => phosphatidate-LD-PC pool [cytosol] Closed in the default model.

2432. phosphatidate-LD-PC pool transport(Cytosol to Mitochondria)
   phosphatidate-LD-PC pool [cytosol] => phosphatidate-LD-PC pool [mitochondria] Closed in the default model.

2433. MAR09667
   n5m2masn [Golgi apparatus] <=> n5m2masn [cytosol]

2434. MAR09648
   n5m2masn [cytosol] <=> n5m2masn [extracellular]

2435. MAR09668
   glcnac-alpha-1,4-core 2 [Golgi apparatus] => glcnac-alpha-1,4-core 2 [cytosol] Closed in the default model.

2436. MAR09655
   glcnac-alpha-1,4-core 2 [cytosol] => glcnac-alpha-1,4-core 2 [extracellular] Closed in the default model.

2437. MAR09669
   core 5 [Golgi apparatus] => core 5 [cytosol] Closed in the default model.

2438. MAR09660
   core 5 [cytosol] => core 5 [extracellular] Closed in the default model.

2439. MAR09670
   core 7 [Golgi apparatus] => core 7 [cytosol] Closed in the default model.

2440. MAR09661
   core 7 [cytosol] => core 7 [extracellular] Closed in the default model.

2441. MAR09671
   core 8 [Golgi apparatus] => core 8 [cytosol] Closed in the default model.

2442. MAR09662
   core 8 [cytosol] => core 8 [extracellular] Closed in the default model.

2443. MAR07182
   G00032 [Golgi apparatus] => G00032 [extracellular]

2444. MAR07330
   G00022 [Golgi apparatus] => G00022 [extracellular]

2445. MAR07307
   (alpha-D-mannosyl)8-beta-D-mannosyl-diacetylchitobiosyl-L-asparagine (protein) [endoplasmic reticulum] => (alpha-D-mannosyl)8-beta-D-mannosyl-diacetylchitobiosyl-L-asparagine (protein) [Golgi apparatus]
   MetaNetX MNXR101324

2446. MAR01809
   5beta-cholestan-3alpha,7alpha,12alpha-triol [cytosol] <=> 5beta-cholestan-3alpha,7alpha,12alpha-triol [endoplasmic reticulum]
   MetaNetX MNXR105242

2447. MAR00730
   ceramide pool [cytosol] => ceramide pool [endoplasmic reticulum]
   Genes: VAPA or CERT1 or VAPB or CSNK1G2 or PPM1L or PRKD1
   Evidence: PMID 10856719
   MetaNetX MNXR96644 Closed in the default model.

2448. MAR00768
   glucosylceramide pool [cytosol] => glucosylceramide pool [endoplasmic reticulum]
   Genes: CERT1
   Evidence: PMID 10856719

2449. MAR00771
   SM pool [cytosol] => SM pool [endoplasmic reticulum]
   MetaNetX MNXR104488 Closed in the default model.

2450. MAR00966
   5(S)-HETE [cytosol] => 5(S)-HETE [endoplasmic reticulum]

2451. MAR01143
   5-oxo-6-trans-LTB4 [cytosol] <=> 5-oxo-6-trans-LTB4 [endoplasmic reticulum]

2452. MAR01189
   5-oxo-(6E)-12-epi-LTB4 [cytosol] <=> 5-oxo-(6E)-12-epi-LTB4 [endoplasmic reticulum]

2453. MAR01240
   10,11-dihydro-20-trihydroxy-LTB4 [endoplasmic reticulum] => 10,11-dihydro-20-trihydroxy-LTB4 [cytosol]

2454. MAR01252
   20-CoA-20-oxo-LTB4 [cytosol] => 20-CoA-20-oxo-LTB4 [endoplasmic reticulum] Closed in the default model.

2455. MAR01269
   10,11-dihydro-LTB4-CoA [cytosol] => 10,11-dihydro-LTB4-CoA [endoplasmic reticulum]

2456. MAR01392, EC 1.14.99.1
   2 H+ [cytosol] + prostaglandin G1 [cytosol] => H2O [endoplasmic reticulum] + prostaglandin H1 [cytosol]
   Genes: PTGS2 or PTGS1 Closed in the default model.

2457. MAR01937
   pregnenolone [cytosol] => pregnenolone [endoplasmic reticulum] Closed in the default model.

2458. MAR01998
   cortisol [cytosol] <=> cortisol [endoplasmic reticulum]

2459. MAR02039
   estrone [cytosol] <=> estrone [endoplasmic reticulum]

2460. MAR02066
   estrone-2,3-quinone [cytosol] <=> estrone-2,3-quinone [endoplasmic reticulum]

2461. MAR02081
   estrone-3,4-quinone [cytosol] <=> estrone-3,4-quinone [endoplasmic reticulum]

2462. MAR02092
   17beta-estradiol-3,4-quinone [cytosol] <=> 17beta-estradiol-3,4-quinone [endoplasmic reticulum]

2463. MAR02103
   17beta-estradiol-2,3-quinone [cytosol] <=> 17beta-estradiol-2,3-quinone [endoplasmic reticulum]

2464. MAR02554
   leukotriene B5 [cytosol] <=> leukotriene B5 [endoplasmic reticulum]

2465. MAR03953
   6-phospho-D-gluconate [cytosol] => 6-phospho-D-gluconate [endoplasmic reticulum] Closed in the default model.

2466. MAR04846
   AMP [cytosol] + ATP [endoplasmic reticulum] <=> AMP [endoplasmic reticulum] + ATP [cytosol]
   Evidence: PMID 14598172, 18406340, 9759482
   MetaNetX MNXR96124

2467. MAR04856
   glucose-6-phosphate [cytosol] <=> glucose-6-phosphate [endoplasmic reticulum]
   Genes: GPI or SLC37A4
   Evidence: PMID 11879177, 12062448
   KEGG R02739; MetaNetX MNXR99911, MNXR99915

2468. MAR04876
   ribose-5-phosphate [cytosol] <=> ribose-5-phosphate [endoplasmic reticulum]
   MetaNetX MNXR103411

2469. MAR04877
   ribulose-5-phosphate [cytosol] => ribulose-5-phosphate [endoplasmic reticulum]
   Evidence: PMID 16756494
   MetaNetX MNXR105400 Closed in the default model.

2470. MAR04878
   UDP-glucose [cytosol] => UDP-glucose [endoplasmic reticulum]
   Evidence: PMID 7050120
   MetaNetX MNXR105071 Closed in the default model.

2471. MAR04883
   H2O [cytosol] => H2O [endoplasmic reticulum]
   Evidence: PMID 3888072, 4684694
   Rhea 29670, 29667; MetaNetX MNXR98641 Closed in the default model.

2472. MAR04894
   O2 [cytosol] <=> O2 [endoplasmic reticulum]
   MetaNetX MNXR102090

2473. MAR04906
   ADP [endoplasmic reticulum] + ATP [cytosol] => ADP [cytosol] + ATP [endoplasmic reticulum]
   Genes: NME1-NME2 or NME3 or NME4 or NME5 or NME7 or AK9 or NME6 or NME1 or NME2
   Evidence: PMID 1459, 18406340, 8132483, 14598172
   KEGG R00124; MetaNetX MNXR96123

2474. MAR04913
   CoA [cytosol] => CoA [endoplasmic reticulum]
   Evidence: PMID 14598172
   MetaNetX MNXR96815 Closed in the default model.

2475. MAR04917
   CO2 [cytosol] <=> CO2 [endoplasmic reticulum]
   Evidence: PMID 3888072, 911815
   MetaNetX MNXR96810

2476. MAR04941
   CMP [cytosol] <=> CMP [endoplasmic reticulum]
   Evidence: PMID 7325681

2477. MAR05012
   N-acetyl-D-mannosamine [endoplasmic reticulum] => N-acetyl-D-mannosamine [extracellular]
   MetaNetX MNXR95277

2478. MAR05205
   apoA1 [cytosol] => apoA1 [endoplasmic reticulum]
   Evidence: PMID 12006608
   MetaNetX MNXR105391 Closed in the default model.

2479. MAR05245
   VLDL [endoplasmic reticulum] => VLDL [extracellular] Closed in the default model.

2480. MAR00006, EC 3.1.1.34, 3.1.1.23
   VLDL => 10385 TAG-VLDL pool + VLDL remnant  (extracellular)
   Genes: MGLL or ABHD12 or SDC1 or HSPG2 or ABHD6 or LPL or GPIHBP1 Closed in the default model.

2481. MAR00007, EC 3.1.1.34
   H2O + TAG-VLDL pool => 1,2-diacylglycerol-VLDL pool + fatty acid-VLDL pool  (extracellular)
   Genes: LPL
   KEGG R02250 Closed in the default model.

2482. MAR00008, EC 3.1.1.34
   1,2-diacylglycerol-VLDL pool + H2O => 1-acylglycerol-VLDL pool + fatty acid-VLDL pool  (extracellular)
   Genes: LPL
   KEGG R02687 Closed in the default model.

2483. MAR00009
   1-acylglycerol-VLDL pool [extracellular] => 1-acylglycerol-VLDL pool [cytosol] Closed in the default model.

2484. Triacylglycerol Transport, EC 3.1.6.2
   TAG-VLDL pool [extracellular] => TAG-VLDL pool [cytosol]
   MetaNetX MNXR104712 Closed in the default model.

2485. Export of Triglyceride
   TAG-VLDL pool [cytosol] => TAG-VLDL pool [extracellular] Closed in the default model.

2486. TAG-VLDL pool transport (Cytosol to Endoplasmic reticulum)
   TAG-VLDL pool [cytosol] => TAG-VLDL pool [endoplasmic reticulum] Closed in the default model.

2487. MAR05241
   VLDL remnant [extracellular] => VLDL remnant [lysosome]
   Genes: LDLR

2488. MAR05342
   H+ [cytosol] + Pi [cytosol] => H+ [endoplasmic reticulum] + Pi [endoplasmic reticulum]
   Genes: SLC17A7 or SLC17A3
   Evidence: PMID 8691743
   Rhea 29942, 29939; MetaNetX MNXR102871 Closed in the default model.

2489. MAR05347
   PPi [cytosol] => PPi [endoplasmic reticulum]
   Evidence: PMID 3031070, 6253473
   MetaNetX MNXR103112 Closed in the default model.

2490. MAR05354
   CDP-choline [cytosol] => CDP-choline [endoplasmic reticulum]
   MetaNetX MNXR105436 Closed in the default model.

2491. MAR06386
   glucose-6-phosphate [cytosol] + Pi [endoplasmic reticulum] => glucose-6-phosphate [endoplasmic reticulum] + Pi [cytosol]
   Genes: SLC37A4
   Evidence: PMID 12811562
   MetaNetX MNXR99914

2492. MAR06387
   Na+ [cytosol] + Pi [cytosol] => Na+ [endoplasmic reticulum] + Pi [endoplasmic reticulum]
   Evidence: PMID 17466261
   MetaNetX MNXR102849 Closed in the default model.

2493. MAR06388
   Pi [endoplasmic reticulum] + PPi [cytosol] => Pi [cytosol] + PPi [endoplasmic reticulum]
   Evidence: PMID 8691743
   MetaNetX MNXR106329 Closed in the default model.

2494. MAR06425
   alpha-tocotrienol [cytosol] => alpha-tocotrienol [endoplasmic reticulum] Closed in the default model.

2495. MAR06430
   13-carboxy-alpha-tocotrienol [endoplasmic reticulum] => 13-carboxy-alpha-tocotrienol [cytosol] Closed in the default model.

2496. MAR06431
   13-carboxy-alpha-tocotrienol [cytosol] => 13-carboxy-alpha-tocotrienol [mitochondria]

2497. MAR06445
   13-carboxy-gamma-tocotrienol [endoplasmic reticulum] => 13-carboxy-gamma-tocotrienol [cytosol] Closed in the default model.

2498. MAR06446
   13-carboxy-gamma-tocotrienol [cytosol] => 13-carboxy-gamma-tocotrienol [mitochondria] Closed in the default model.

2499. MAR06463
   gamma-tocopherol [cytosol] => gamma-tocopherol [endoplasmic reticulum] Closed in the default model.

2500. MAR06468
   13-carboxy-gamma-tocopherol [cytosol] => 13-carboxy-gamma-tocopherol [endoplasmic reticulum] Closed in the default model.

2501. MAR06475
   alpha-tocopherol [cytosol] => alpha-tocopherol [endoplasmic reticulum] Closed in the default model.

2502. MAR06480
   13-carboxy-alpha-tocopherol [endoplasmic reticulum] => 13-carboxy-alpha-tocopherol [cytosol] Closed in the default model.

2503. MAR06481
   13-carboxy-alpha-tocopherol [cytosol] => 13-carboxy-alpha-tocopherol [mitochondria]

2504. MAR07257
   dolichyl-phosphate [endoplasmic reticulum] => dolichyl-phosphate [cytosol]
   MetaNetX MNXR97746

2505. MAR07262
   dolichol [cytosol] => dolichol [endoplasmic reticulum]
   MetaNetX MNXR97703 Closed in the default model.

2506. MAR07272
   dolichyl-phosphate-D-mannose [cytosol] => dolichyl-phosphate-D-mannose [endoplasmic reticulum]
   MetaNetX MNXR97709

2507. MAR07273
   G00006 [cytosol] => G00006 [endoplasmic reticulum]

2508. MAR07766
   SAM [cytosol] => SAM [endoplasmic reticulum]
   MetaNetX MNXR95809 Closed in the default model.

2509. MAR07768
   SAH [cytosol] => SAH [endoplasmic reticulum]
   MetaNetX MNXR95626 Closed in the default model.

2510. MAR07772
   NAD+ [endoplasmic reticulum] => NAD+ [cytosol]
   MetaNetX MNXR101900 Closed in the default model.

2511. MAR07776
   NADH [cytosol] => NADH [endoplasmic reticulum]
   MetaNetX MNXR101881 Closed in the default model.

2512. MAR07778
   NADP+ [endoplasmic reticulum] => NADP+ [cytosol]
   MetaNetX MNXR101896

2513. MAR07780
   NADPH [cytosol] => NADPH [endoplasmic reticulum]
   MetaNetX MNXR101894

2514. MAR07789
   FADH2 [cytosol] => FADH2 [endoplasmic reticulum]
   MetaNetX MNXR99212

2515. MAR07791
   FAD [endoplasmic reticulum] => FAD [cytosol]
   MetaNetX MNXR99217

2516. MAR07929
   11-deoxycortisol [cytosol] <=> 11-deoxycortisol [endoplasmic reticulum]
   MetaNetX MNXR94673

2517. MAR07933
   11-deoxycorticosterone [cytosol] => 11-deoxycorticosterone [endoplasmic reticulum]
   MetaNetX MNXR94674 Closed in the default model.

2518. MAR07947
   pregnenolone sulfate [cytosol] => pregnenolone sulfate [endoplasmic reticulum] Closed in the default model.

2519. MAR07953
   dehydroepiandrosterone [cytosol] => dehydroepiandrosterone [endoplasmic reticulum]
   MetaNetX MNXR97404 Closed in the default model.

2520. MAR07956
   testosterone [cytosol] <=> testosterone [endoplasmic reticulum]
   MetaNetX MNXR104959

2521. MAR07960
   6beta-hydroxytestosterone [cytosol] => 6beta-hydroxytestosterone [endoplasmic reticulum]
   MetaNetX MNXR95098 Closed in the default model.

2522. MAR07963
   estrone-glucuronide [cytosol] => estrone-glucuronide [endoplasmic reticulum]
   MetaNetX MNXR97962 Closed in the default model.

2523. MAR07966
   androsterone-glucuronide [cytosol] <=> androsterone-glucuronide [endoplasmic reticulum]
   MetaNetX MNXR95837

2524. MAR07969
   estradiol-17beta [cytosol] => estradiol-17beta [endoplasmic reticulum]
   MetaNetX MNXR97957 Closed in the default model.

2525. MAR07981
   etiocholan-3alpha-ol-17-one 3-glucuronide [cytosol] <=> etiocholan-3alpha-ol-17-one 3-glucuronide [endoplasmic reticulum]
   MetaNetX MNXR95624

2526. MAR07983
   estriol [cytosol] <=> estriol [endoplasmic reticulum]
   MetaNetX MNXR97960

2527. MAR07985
   16-glucuronide-estriol [cytosol] => 16-glucuronide-estriol [endoplasmic reticulum]
   MetaNetX MNXR97959 Closed in the default model.

2528. MAR07988
   5-alpha-dihydrotestosterone [cytosol] <=> 5-alpha-dihydrotestosterone [endoplasmic reticulum]
   MetaNetX MNXR95060

2529. MAR07989
   5alpha-dihydrotestosterone-glucuronide [cytosol] => 5alpha-dihydrotestosterone-glucuronide [endoplasmic reticulum]
   MetaNetX MNXR95057 Closed in the default model.

2530. MAR08030
   N6,N6,N6-trimethyl-L-lysine [endoplasmic reticulum] => N6,N6,N6-trimethyl-L-lysine [cytosol]
   MetaNetX MNXR104900

2531. Transport of N6, N6, N6-Trimethyl-L-Lysine, Diffusion
   N6,N6,N6-trimethyl-L-lysine [cytosol] => N6,N6,N6-trimethyl-L-lysine [extracellular] Closed in the default model.

2532. MAR08058
   ebastine [cytosol] => ebastine [endoplasmic reticulum]
   MetaNetX MNXR96687 Closed in the default model.

2533. MAR08060
   hydroxylated-ebastine [cytosol] => hydroxylated-ebastine [endoplasmic reticulum]
   MetaNetX MNXR97870 Closed in the default model.

2534. MAR08234
   sphingosine-1-phosphate [cytosol] <=> sphingosine-1-phosphate [endoplasmic reticulum]
   MetaNetX MNXR104490

2535. MAR08236
   sphingosine [cytosol] <=> sphingosine [endoplasmic reticulum]
   MetaNetX MNXR104484

2536. MAR08239
   sphinganine-1-phosphate [cytosol] <=> sphinganine-1-phosphate [endoplasmic reticulum]
   MetaNetX MNXR104482

2537. MAR08347
   L-gulono-1,4-lactone [cytosol] => L-gulono-1,4-lactone [endoplasmic reticulum]
   MetaNetX MNXR100470 Closed in the default model.

2538. MAR08350
   D-glucurono-6,3-lactone [cytosol] => D-glucurono-6,3-lactone [endoplasmic reticulum]
   MetaNetX MNXR100149 Closed in the default model.

2539. MAR08351
   L-gulonate [endoplasmic reticulum] => L-gulonate [cytosol]
   MetaNetX MNXR100474

2540. MAR08358
   acetaldehyde [cytosol] <=> acetaldehyde [endoplasmic reticulum]
   MetaNetX MNXR95212

2541. MAR08382
   glucosaminyl-acylphosphatidylinositol [cytosol] => glucosaminyl-acylphosphatidylinositol [endoplasmic reticulum]
   MetaNetX MNXR99926

2542. MAR08594
   androsterone [cytosol] <=> androsterone [endoplasmic reticulum]
   MetaNetX MNXR95838

2543. MAR08715
   retinoyl-glucuronide [endoplasmic reticulum] => retinoyl-glucuronide [cytosol]
   MetaNetX MNXR104009

2544. MAR08714
   retinoyl-glucuronide [cytosol] => retinoyl-glucuronide [extracellular]
   MetaNetX MNXR104009

2545. MAR08716
   13-cis-retinoate [cytosol] => 13-cis-retinoate [endoplasmic reticulum]
   MetaNetX MNXR103427

2546. MAR08719
   13-cis-retinoyl-glucuronide [endoplasmic reticulum] => 13-cis-retinoyl-glucuronide [cytosol]
   MetaNetX MNXR104010 Closed in the default model.

2547. MAR08718
   13-cis-retinoyl-glucuronide [cytosol] => 13-cis-retinoyl-glucuronide [extracellular]
   MetaNetX MNXR104010

2548. MAR08851
   testosterone glucuronide [cytosol] => testosterone glucuronide [endoplasmic reticulum]
   MetaNetX MNXR104956 Closed in the default model.

2549. MAR08855
   thromboxane A2 [cytosol] => thromboxane A2 [endoplasmic reticulum]
   MetaNetX MNXR104980 Closed in the default model.

2550. MAR08906
   4-hydroxy-17beta-estradiol [cytosol] => 4-hydroxy-17beta-estradiol [endoplasmic reticulum]
   MetaNetX MNXR100610 Closed in the default model.

2551. MAR08919
   mannose [endoplasmic reticulum] => mannose [cytosol]
   MetaNetX MNXR101402

2552. MAR09625
   1,2-diacylglycerol-LD-PE pool [endoplasmic reticulum] => 1,2-diacylglycerol-LD-PE pool [cytosol]

2553. MAR09626
   sulfate [endoplasmic reticulum] => sulfate [cytosol]
   Rhea 34986, 34983 Closed in the default model.

2554. MAR09627
   LacCer pool [endoplasmic reticulum] <=> LacCer pool [cytosol]

2555. MAR09640
   LacCer pool [cytosol] <=> LacCer pool [extracellular]

2556. MAR08202
   LacCer pool [cytosol] <=> LacCer pool [lysosome]
   MetaNetX MNXR99978

2557. MAR08145
   LacCer pool [cytosol] <=> LacCer pool [Golgi apparatus]
   MetaNetX MNXR99976

2558. MAR09628
   GSSG [endoplasmic reticulum] <=> GSSG [cytosol]

2559. Oxidized Glutathione Irreversible Active Transport (Rbc)
   ATP [cytosol] + GSSG [cytosol] + H2O [cytosol] => ADP [cytosol] + GSSG [extracellular] + H+ [cytosol] + Pi [cytosol]
   Evidence: PMID 21749716
   MetaNetX MNXR100444 Closed in the default model.

2560. MAR09629
   gpi_sig [endoplasmic reticulum] <=> gpi_sig [cytosol]

2561. MAR09635
   gpi_sig [cytosol] <=> gpi_sig [extracellular]

2562. MAR09630
   m3gacpail_prot heparan sulfate [endoplasmic reticulum] => m3gacpail_prot heparan sulfate [cytosol] Closed in the default model.

2563. MAR09658
   m3gacpail_prot heparan sulfate [cytosol] => m3gacpail_prot heparan sulfate [extracellular] Closed in the default model.

2564. MAR09631
   mem2emgacpail_prot heparan sulfate [endoplasmic reticulum] <=> mem2emgacpail_prot heparan sulfate [cytosol]

2565. MAR09663
   mem2emgacpail_prot heparan sulfate [cytosol] <=> mem2emgacpail_prot heparan sulfate [extracellular]

2566. MAR09632
   dem2emgacpail_prot heparan sulfate [endoplasmic reticulum] <=> dem2emgacpail_prot heparan sulfate [cytosol]

2567. MAR09654
   dem2emgacpail_prot heparan sulfate [cytosol] <=> dem2emgacpail_prot heparan sulfate [extracellular]

2568. MAR09633
   dgpi_prot heparan sulfate [endoplasmic reticulum] <=> dgpi_prot heparan sulfate [cytosol]

2569. MAR09653
   dgpi_prot heparan sulfate [cytosol] <=> dgpi_prot heparan sulfate [extracellular]

2570. MAR09634
   ethanolamine-phosphate [endoplasmic reticulum] => ethanolamine-phosphate [cytosol] Closed in the default model.

2571. Transport of Ethanolamine Phosphate
   ethanolamine-phosphate [extracellular] <=> ethanolamine-phosphate [cytosol]

2572. MAR09716
   deoxycholoyl-CoA [endoplasmic reticulum] => deoxycholoyl-CoA [cytosol] Closed in the default model.

2573. MAR09724
   phosphatidate-LD-PC pool [endoplasmic reticulum] => phosphatidate-LD-PC pool [cytosol] Closed in the default model.

2574. MAR09732
   glycophosphatidylinositol-(GPI)-anchored-protein-precursor [endoplasmic reticulum] <=> glycophosphatidylinositol-(GPI)-anchored-protein-precursor [cytosol]

2575. MAR09731
   glycophosphatidylinositol-(GPI)-anchored-protein-precursor [cytosol] <=> glycophosphatidylinositol-(GPI)-anchored-protein-precursor [extracellular]

2576. 10-Formyltetrahydrofolate Mitochondrial Transport via Diffusion
   10-formyl-THF [cytosol] => 10-formyl-THF [mitochondria]
   Evidence: PMID 11375437
   MetaNetX MNXR94672 Closed in the default model.

2577. 5-Hydroxy-L-Tryptophan Secretion via Secretory Vesicle (ATP Driven), EC 1.13.11.52
   5-hydroxy-L-tryptophan [cytosol] + ATP [cytosol] + H2O [cytosol] => 5-hydroxy-L-tryptophan [extracellular] + ADP [cytosol] + H+ [cytosol] + Pi [cytosol]
   Genes: SLC18A1 or SLC18A2
   Evidence: PMID 12827358, 15383652
   MetaNetX MNXR95084 Closed in the default model.

2578. Cholesterol Precursor Intracellular Transport
   provitamin D3 [endoplasmic reticulum] => provitamin D3 [cytosol]
   MetaNetX MNXR95108 Closed in the default model.

2579. Transport of Cholesta-5, 7-Dien-3Beta-Ol, Active Transport, EC 3.1.1.4
   ATP [cytosol] + H2O [cytosol] + provitamin D3 [cytosol] => ADP [cytosol] + H+ [cytosol] + Pi [cytosol] + provitamin D3 [extracellular] Closed in the default model.

2580. Transport of Cholesta-5, 7-Dien-3Beta-Ol, Diffusion, EC 3.1.1.4
   provitamin D3 [cytosol] <=> provitamin D3 [extracellular]

2581. Acetyl Coenzyme A Transport
   acetyl-CoA [cytosol] <=> acetyl-CoA [endoplasmic reticulum]
   Genes: SLC33A1
   MetaNetX MNXR95223

2582. Fatty Acid Intracellular Transport
   (7Z,10Z,13Z,16Z)-docosatetraenoyl-CoA [cytosol] <=> (7Z,10Z,13Z,16Z)-docosatetraenoyl-CoA [peroxisome]
   MetaNetX MNXR95485

2583. Adrenaline Secretion via Secretory Vesicle (ATP Driven)
   adrenaline [cytosol] + ATP [cytosol] + H2O [cytosol] => ADP [cytosol] + adrenaline [extracellular] + H+ [cytosol] + Pi [cytosol]
   Genes: SLC18A1 or SLC18A2
   Evidence: PMID 12827358, 15383652
   MetaNetX MNXR95488 Closed in the default model.

2584. V-Type ATPase, H+ Transporting, Lysosomal, EC 3.6.3.14
   ATP [cytosol] + H2O [cytosol] => ADP [cytosol] + H+ [lysosome] + Pi [cytosol]
   Genes: ((ATP6V0A4 and ATP6V0E1 and ATP6V0B and ATP6V0D2 and ATP6V0C) or (ATP6V0E1 and ATP6V0B and ATP6V0D2 and ATP6V0A2 and ATP6V0C) or (ATP6V0A4 and ATP6V0E1 and ATP6V0B and ATP6V0D1 and ATP6V0C) or (ATP6V0A1 and ATP6V0E1 and ATP6V0B and ATP6V0D2 and ATP6V0C) or (ATP6V0A1 and ATP6V0E1 and ATP6V0B and ATP6V0D1 and ATP6V0C) or (TCIRG1 and ATP6V0E1 and ATP6V0B and ATP6V0D1 and ATP6V0C) or (ATP6V0E1 and ATP6V0B and ATP6V0D1 and ATP6V0A2 and ATP6V0C) or (TCIRG1 and ATP6V0E1 and ATP6V0B and ATP6V0D2 and ATP6V0C)) and ((ATP6V1H and ATP6V1D and ATP6V1A and ATP6V1F and ATP6V1G1 and ATP6V1B2 and ATP6V1C1 and ATP6V1E2) or (ATP6V1H and ATP6V1D and ATP6V1A and ATP6V1B1 and ATP6V1F and ATP6V1G1 and ATP6V1C1 and ATP6V1E2) or (ATP6V1H and ATP6V1D and ATP6V1A and ATP6V1F and ATP6V1G1 and ATP6V1C2 and ATP6V1B2 and ATP6V1E2) or (ATP6V1H and ATP6V1D and ATP6V1A and ATP6V1F and ATP6V1E1 and ATP6V1G1 and ATP6V1B2 and ATP6V1C1) or (ATP6V1H and ATP6V1D and ATP6V1A and ATP6V1B1 and ATP6V1F and ATP6V1E1 and ATP6V1G1 and ATP6V1C1) or (ATP6V1H and ATP6V1D and ATP6V1A and ATP6V1F and ATP6V1B2 and ATP6V1C1 and ATP6V1G2 and ATP6V1E2) or (ATP6V1H and ATP6V1D and ATP6V1A and ATP6V1F and ATP6V1C2 and ATP6V1B2 and ATP6V1G2 and ATP6V1E2) or (ATP6V1H and ATP6V1D and ATP6V1A and ATP6V1F and ATP6V1E1 and ATP6V1B2 and ATP6V1C1 and ATP6V1G2) or (ATP6V1H and ATP6V1D and ATP6V1A and ATP6V1B1 and ATP6V1F and ATP6V1E1 and ATP6V1G3 and ATP6V1C1) or (ATP6V1H and ATP6V1D and ATP6V1A and ATP6V1F and ATP6V1C2 and ATP6V1B2 and ATP6V1G3 and ATP6V1E2) or (ATP6V1H and ATP6V1D and ATP6V1A and ATP6V1B1 and ATP6V1F and ATP6V1E1 and ATP6V1C2 and ATP6V1G2) or (ATP6V1H and ATP6V1D and ATP6V1A and ATP6V1B1 and ATP6V1F and ATP6V1C2 and ATP6V1G2 and ATP6V1E2) or (ATP6V1H and ATP6V1D and ATP6V1A and ATP6V1B1 and ATP6V1F and ATP6V1E1 and ATP6V1C1 and ATP6V1G2) or (ATP6V1H and ATP6V1D and ATP6V1A and ATP6V1F and ATP6V1B2 and ATP6V1G3 and ATP6V1C1 and ATP6V1E2) or (ATP6V1H and ATP6V1D and ATP6V1A and ATP6V1F and ATP6V1E1 and ATP6V1B2 and ATP6V1G3 and ATP6V1C1) or (ATP6V1H and ATP6V1D and ATP6V1A and ATP6V1B1 and ATP6V1F and ATP6V1C1 and ATP6V1G2 and ATP6V1E2) or (ATP6V1H and ATP6V1D and ATP6V1A and ATP6V1B1 and ATP6V1F and ATP6V1G3 and ATP6V1C1 and ATP6V1E2) or (ATP6V1H and ATP6V1D and ATP6V1A and ATP6V1F and ATP6V1E1 and ATP6V1C2 and ATP6V1B2 and ATP6V1G3) or (ATP6V1H and ATP6V1D and ATP6V1A and ATP6V1F and ATP6V1E1 and ATP6V1C2 and ATP6V1B2 and ATP6V1G2) or (ATP6V1H and ATP6V1D and ATP6V1A and ATP6V1B1 and ATP6V1F and ATP6V1E1 and ATP6V1C2 and ATP6V1G3) or (ATP6V1H and ATP6V1D and ATP6V1A and ATP6V1B1 and ATP6V1F and ATP6V1C2 and ATP6V1G3 and ATP6V1E2) or (ATP6V1H and ATP6V1D and ATP6V1A and ATP6V1B1 and ATP6V1F and ATP6V1G1 and ATP6V1C2 and ATP6V1E2) or (ATP6V1H and ATP6V1D and ATP6V1A and ATP6V1B1 and ATP6V1F and ATP6V1E1 and ATP6V1G1 and ATP6V1C2) or (ATP6V1H and ATP6V1D and ATP6V1A and ATP6V1F and ATP6V1E1 and ATP6V1G1 and ATP6V1C2 and ATP6V1B2))
   Evidence: PMID 10224039, 12628346
   Rhea 13066, 13065; MetaNetX MNXR96136

2585. Benzoate Transport (Diffusion), EC 3.5.1.6
   benzoate [extracellular] <=> benzoate [cytosol]
   Rhea 32814, 32811; MetaNetX MNXR96370

2586. Benzene Transporter, Endoplasmic Reticulum
   benzoate [cytosol] <=> benzoate [endoplasmic reticulum]
   Rhea 32814, 32811; MetaNetX MNXR96370

2587. Intracellular Transport of Benzoate
   benzoate [cytosol] <=> benzoate [mitochondria]
   Rhea 32814, 32811

2588. Intracellular Transport, EC 1.1.1.197
   CDP-diacylglycerol-LD-PI pool [cytosol] => CDP-diacylglycerol-LD-PI pool [mitochondria]
   MetaNetX MNXR96550 Closed in the default model.

2589. Fatty Acid Intracellular Transport
   (7Z,10Z,13Z,16Z,19Z)-docosapentaenoyl-CoA [cytosol] => (7Z,10Z,13Z,16Z,19Z)-docosapentaenoyl-CoA [peroxisome]
   MetaNetX MNXR96770 Closed in the default model.

2590. Crmp Hs Transport, EC 2.7.7.15
   ceramide-1P pool [cytosol] => ceramide-1P pool [extracellular]
   Evidence: PMID 15585321
   MetaNetX MNXR96892 Closed in the default model.

2591. Carnitine Transport Peroxisome to Mitochondria
   4,8-dimethylnonanoylcarnitine [peroxisome] <=> 4,8-dimethylnonanoylcarnitine [mitochondria]
   Evidence: PMID 12814641, 15464416
   MetaNetX MNXR96433

2592. Bile Acid Intracellular Transport, EC 1.14.19.1
   glycochenodeoxycholate [peroxisome] <=> glycochenodeoxycholate [cytosol]
   MetaNetX MNXR97264

2593. MAR01859
   glycochenodeoxycholate [cytosol] + lepidimoide [cytosol] => glycochenodeoxycholate [extracellular] + lepidimoide [extracellular]
   MetaNetX MNXR105430 Closed in the default model.

2594. Bile Acid Intracellular Transport, EC 1.14.19.1
   glycochenodeoxycholate [extracellular] <=> glycochenodeoxycholate [cytosol]
   MetaNetX MNXR97264

2595. Dihydrofolate Reversible Mitochondrial Transport, EC 2.8.2.2
   dihydrofolate [cytosol] => dihydrofolate [mitochondria]
   Evidence: PMID 11375437
   MetaNetX MNXR97404 Closed in the default model.

2596. Lipid, Flip-Flop Intracellular Transport, EC 6.3.2.17
   farnesyl-PP [peroxisome] => farnesyl-PP [cytosol]
   Evidence: PMID 12840657
   MetaNetX MNXR99646 Closed in the default model.

2597. Transport of Farnesyl Diphosphate into the Endoplasmic Reticulum
   farnesyl-PP [cytosol] <=> farnesyl-PP [endoplasmic reticulum]
   MetaNetX MNXR99646

2598. Lipid, Flip-Flop Intracellular Transport, EC 6.3.2.17
   farnesyl-PP [peroxisome] <=> farnesyl-PP [endoplasmic reticulum]
   Evidence: PMID 12121718, 12840657, 14713247
   MetaNetX MNXR99646

2599. Blood Group Intracellular Transport
   Ley Glycolipid [extracellular] => Ley Glycolipid [cytosol]
   MetaNetX MNXR99686 Closed in the default model.

2600. Blood Group Intracellular Transport
   Ley Glycolipid [Golgi apparatus] => Ley Glycolipid [cytosol]
   MetaNetX MNXR99686 Closed in the default model.

2601. Blood Group Intracellular Transport
   Leb Glycolipid [extracellular] => Leb Glycolipid [cytosol]
   MetaNetX MNXR99694 Closed in the default model.

2602. Blood Group Intracellular Transport, EC 3.2.1.51
   Leb Glycolipid [Golgi apparatus] => Leb Glycolipid [cytosol]
   MetaNetX MNXR99694 Closed in the default model.

2603. Transport of Galactosyl Glucosyl Ceramide, EC 3.2.1.23
   Galactosyl Glucosyl Ceramide [cytosol] <=> Galactosyl Glucosyl Ceramide [Golgi apparatus]
   MetaNetX MNXR99974

2604. Transport of Galactosyl Glucosyl Ceramide, EC 3.2.1.23
   Galactosyl Glucosyl Ceramide [cytosol] <=> Galactosyl Glucosyl Ceramide [lysosome]
   MetaNetX MNXR99974

2605. Bile Acid Intracellular Transport
   glycocholate [peroxisome] => glycocholate [cytosol]
   MetaNetX MNXR100073 Closed in the default model.

2606. MAR01852
   glycocholate [cytosol] + lepidimoide [cytosol] => glycocholate [extracellular] + lepidimoide [extracellular]
   Genes: SLC10A1
   Evidence: PMID 15975683
   MetaNetX MNXR105413 Closed in the default model.

2607. MAR08879
   glycocholate [extracellular] + HCO3- [cytosol] => glycocholate [cytosol] + HCO3- [extracellular]
   Genes: SLCO1A2 or SLCO1B3 or SLCO1B1
   MetaNetX MNXR100072 Closed in the default model.

2608. Bile Acid Intracellular Transport, EC 2.4.1.88
   glycocholate [extracellular] => glycocholate [cytosol]
   MetaNetX MNXR100073 Closed in the default model.

2609. Transport of Guanosine-5'-Diphosphate, EC 2.1.2.10
   GDP [cytosol] <=> GDP [Golgi apparatus]
   MetaNetX MNXR100096

2610. Secretion of L-Glycerate, EC 1.2.3.5
   (S)-Glycerate [cytosol] => (S)-Glycerate [extracellular]
   Evidence: PMID 9604805
   MetaNetX MNXR100342

2611. Transport of Trans-Hexadec-2-Enoyl Coenzyme A
   (2E)-hexadecenoyl-CoA [cytosol] <=> (2E)-hexadecenoyl-CoA [peroxisome]
   MetaNetX MNXR100584

2612. H+/K+ Gastric/Non-Gastric P-ATPase And ABC ATPase, EC 3.6.3.10
   ATP [cytosol] + H2O [cytosol] + K+ [extracellular] => ADP [cytosol] + H+ [extracellular] + K+ [cytosol] + Pi [cytosol]
   Genes: ATP4A and ATP4B
   Evidence: PMID 2160952, 7900835
   MetaNetX MNXR100657 Closed in the default model.

2613. Hydroxymethylglutaryl Coenzyme A Reversible Peroxisomal Transport
   HMG-CoA [cytosol] => HMG-CoA [peroxisome]
   Evidence: PMID 14713247
   MetaNetX MNXR100661 Closed in the default model.

2614. H Transporter, Endoplasmic Reticulum
   H+ [cytosol] => H+ [endoplasmic reticulum]
   Rhea 34982, 34979; MetaNetX MNXR100765 Closed in the default model.

2615. H Transporter, Peroxisome
   H+ [cytosol] => H+ [peroxisome]
   Rhea 34982, 34979; MetaNetX MNXR100765 Closed in the default model.

2616. Lactose Transport from Golgi to Extracellular (Via Vesicle), EC 1.14.13.9
   lactose [Golgi apparatus] => lactose [extracellular]
   MetaNetX MNXR101027 Closed in the default model.

2617. Transport of Lipoate  via Sodium Symport
   ATP [cytosol] + H2O [cytosol] + lipoic acid [extracellular] + Na+ [extracellular] => ADP [cytosol] + H+ [cytosol] + lipoic acid [cytosol] + Na+ [cytosol] + Pi [cytosol]
   Genes: SLC5A6
   Evidence: PMID 10329687, 10334869, 12646417, 15561972, 9516450
   MetaNetX MNXR101093

2618. Lysophosphatidylcholine Transport
   2-lysolecithin pool [extracellular] <=> 2-lysolecithin pool [cytosol]
   Evidence: PMID 9430701
   MetaNetX MNXR101130

2619. Monoacylglycerol 2 Transport, EC 1.2.1.5
   1-acylglycerol-3P pool [extracellular] <=> 1-acylglycerol-3P pool [cytosol]
   Evidence: PMID 10344773
   MetaNetX MNXR101333

2620. Sodium Transport (Uniport)
   Na+ [extracellular] => Na+ [cytosol]
   Genes: SLC5A1 or SLC5A5 or SLC5A3
   Evidence: PMID 10893432, 11024018, 11034615, 12679487, 12748858, 1372904, 15546855, 2490366, 7537337, 7789985, 8063771, 8559252, 8806637, 9341168
   MetaNetX MNXR101804 Closed in the default model.

2621. Sodium/Ammonium Proton Antiporter
   Na+ [cytosol] + NH4+ [extracellular] => Na+ [extracellular] + NH4+ [cytosol]
   Genes: SLC9A3 or SLC9A1 or SLC9A2
   Evidence: PMID 10444453, 12845533, 2536298, 2581505, 7631746, 8199403, 8595899
   MetaNetX MNXR101916 Closed in the default model.

2622. Transport of Ammonium ion via Proton Antiport, EC 2.7.4.6
   H+ [extracellular] + NH4+ [cytosol] => H+ [cytosol] + NH4+ [extracellular]
   Genes: RHAG or RHBG
   Evidence: PMID 10444453, 11024028, 12920597, 1417776, 14966114, 15284342, 8595899
   MetaNetX MNXR101951 Closed in the default model.

2623. Fatty Acid Intracellular Transport
   octanoyl-CoA [cytosol] <=> octanoyl-CoA [peroxisome]
   MetaNetX MNXR102138

2624. Oxalate Transport Out of Peroxisome, EC 4.1.1.23
   oxalate [peroxisome] => oxalate [cytosol]
   Evidence: PMID 15240345
   MetaNetX MNXR102238 Closed in the default model.

2625. Phosphatidate Transport, Nuclear
   phosphatidate-LD-TAG pool [cytosol] <=> phosphatidate-LD-TAG pool [nucleus]
   MetaNetX MNXR102388

2626. Phosphatidylcholine Flippase, EC 3.6.3.1
   ATP [cytosol] + H2O [cytosol] + PC-LD pool [mitochondria] => ADP [cytosol] + H+ [cytosol] + PC-LD pool [cytosol] + Pi [cytosol]
   Genes: ATP10A
   Evidence: PMID 10856717, 11353404
   MetaNetX MNXR102401

2627. MAR00476
   ATP [cytosol] + H2O [cytosol] + PC-LD pool [cytosol] => ADP [cytosol] + H+ [cytosol] + PC-LD pool [extracellular] + Pi [cytosol]
   Genes: ABCB4 or ABCA1
   Evidence: PMID 16858612
   MetaNetX MNXR102419 Closed in the default model.

2628. MAR00734
   PC-LD pool [cytosol] <=> PC-LD pool [Golgi apparatus]